One subsystem of Gut microbiome atlas model msp_0687, a genome-scale metabolic model of Prevotella sp. UBA630 (metagenomic species pangenome msp_0687): 6 reactions.
The model file names no subsystems; reactions are grouped by the subsystem or pathway that their identifiers have in BiGG, VMH, KEGG or MetaCyc, so a group may be only a fragment of its pathway.

- 2-Oxoglutarate + L-Leucine <=> L-Glutamate + 4MOP in the cytosol. L-Leucine:2-oxoglutarate aminotransferase (EC 2.6.1.42, 2.6.1.6, 2.6.1.67), no gene assigned.
- 2-Oxoglutarate + L-Valine <=> L-Glutamate + 3-Methyl-2-oxobutanoate in the cytosol. L-Valine:2-oxoglutarate aminotransferase (EC 2.6.1.42, 2.6.1.6), no gene assigned.
- 2-Oxoglutarate + L-Isoleucine <=> L-Glutamate + 3MOP in the cytosol. L-Isoleucine:2-oxoglutarate aminotransferase (EC 2.6.1.42), no gene assigned.
- ATP + Propionyl-CoA + H2CO3 => ADP + Phosphate + H+ + D-methylmalonyl-CoA in the cytosol. Propanoyl-CoA:carbon-dioxide ligase (ADP-forming) (EC 6.4.1.3), no gene assigned.
- H2O + NAD + 3-Oxo-2-methylpropanoate => NADH + 2 H+ + Methylmalonate in the cytosol. (S)-Methylmalonate semialdehyde:NAD+ oxidoreductase (EC 1.2.1.3), no gene assigned.
- FADH2 + Dimethylacryloyl-CoA => FAD + Isovaleryl-CoA in the cytosol. 3-Methylbutanoyl-CoA:(acceptor) 2,3-oxidoreductase (EC 1.3.99.3, 1.3.99.10), no gene assigned.

Subsystem: Valine, leucine and isoleucine degradation